Pathway: alpha-Linolenic acid metabolism - Stenotrophomonas maltophilia D457
KEGG pathway smz00592
Organism: Stenotrophomonas maltophilia D457 (Prokaryotes > Bacteria > other Gammaproteobacteria > Stenotrophomonas)
Genes are placed on KEGG's reference pathway by orthology. The organism may not use every step.
Class: Metabolism > Lipid metabolism

[Reactions]
3-Oxo-OPC8-CoA => OPC6-CoA. OPC6-CoA + Acetyl-CoA <=> CoA + 3-Oxo-OPC8-CoA (R07891, EC 2.3.1.16). Catalysed by acetyl-CoA acyltransferase: SMD_1846.
3-Oxo-OPC6-CoA => OPC4-CoA. OPC4-CoA + Acetyl-CoA <=> CoA + 3-Oxo-OPC6-CoA (R07895, EC 2.3.1.16). Catalysed by acetyl-CoA acyltransferase: SMD_1846.
3-Oxo-OPC4-CoA => (+)-7-Isojasmonic acid CoA. (+)-7-Isojasmonic acid CoA + Acetyl-CoA <=> CoA + 3-Oxo-OPC4-CoA (R07899, EC 2.3.1.16). Catalysed by acetyl-CoA acyltransferase: SMD_1846.
Phosphatidylcholine => (9Z,12Z,15Z)-Octadecatrienoic acid. Phosphatidylcholine + H2O <=> 1-Acyl-sn-glycero-3-phosphocholine + (9Z,12Z,15Z)-Octadecatrienoic acid (R07859, EC 3.1.1.4). Catalysed by phospholipase A1/A2: SMD_2796.
Phosphatidylcholine => (9Z,12Z,15Z)-Octadecatrienoic acid. Phosphatidylcholine + H2O <=> 2-Acyl-sn-glycero-3-phosphocholine + (9Z,12Z,15Z)-Octadecatrienoic acid (R07860, EC 3.1.1.32). Catalysed by phospholipase A1/A2: SMD_2796.

[Compounds on the reference map, across all species]
Phosphatidylcholine; (9S,13S,15Z)-12-Oxophyto-10,15-dienoate; (9Z,15Z)-(13S)-12,13-Epoxyoctadeca-9,11,15-trienoic acid; (9S,13S,15Z)-12-Oxo-10,11-dihydrophyto-15-enoate; 13(S)-HPOT; (9Z,12Z,15Z)-Octadecatrienoic acid; (-)-Jasmonic acid; 3-Hexenol; Methyl jasmonate; Stearidonic acid; Traumatic acid; Traumatin; 3-Hexenal; 12-Oxo-9(Z)-dodecenoic acid; 13(S)-HOT; (+)-7-Isojasmonic acid; (+)-7-Isomethyljasmonate; Etherolenic acid; Colnelenic acid; 9(S)-HPOT; 9-Oxononanoic acid; 3,6-Nonadienal; 9,10-EOT; 10-OPDA; 9(S)-HOT; OPC8-CoA; trans-2-Enoyl-OPC8-CoA; 3-Oxo-OPC8-CoA; OPC6-CoA; trans-2-Enoyl-OPC6-CoA; 3-Oxo-OPC6-CoA; OPC4-CoA; trans-2-Enoyl-OPC4-CoA; 3-Oxo-OPC4-CoA; (+)-7-Isojasmonic acid CoA; 2(R)-HPOT; 2(R)-HOT; Heptadecatrienal; Norlinolenic acid; Volicitin; 17-Hydroxylinolenic acid; (3Z)-Hex-3-en-1-yl acetate; 9-Hydroxy-12-oxo-10(E),15(Z)-octadecadienoic acid; 9-Hydroxy-12-oxo-15(Z)-octadecenoic acid
